One subsystem of Path2Models BMID000000140209, a genome-scale metabolic model of Frankia sp. (strain EuI1c): 1 reaction and 1 gene.
The model assigns no subsystems; reactions are grouped by the KEGG pathway of their KEGG reaction, so a group may be only a fragment of its pathway. Arrows are two-way because the pipeline did not curate directions.

- 3 H(+) + 3 diphosphate(3-) + 3 AMP + N-[(5S)-5-ammonio-5-carboxylatopentanoyl]-L-cysteinyl-D-valinate ⇌ L-valine zwitterion + H2O + L-2-aminoadipate + 3 ATP + L-cysteine zwitterion in the intracellular. L-2-aminohexanedioate:L-cysteine:L-valine ligase (AMP-forming, valine-inverting) (EC 6.3.2.26), encoded by MetaCyc_GHN6_5610_MONOMER.

Subsystem: Penicillin and cephalosporin biosynthesis